Pathway: Biosynthesis of various other secondary metabolites - Acinetobacter baumannii AbH12O-A2
KEGG pathway abk00997
Organism: Acinetobacter baumannii AbH12O-A2 (Prokaryotes > Bacteria > other Gammaproteobacteria > Acinetobacter)
The steps and any description are KEGG's general ones. This genome's genes are matched to them by orthology.
Class: Metabolism > Biosynthesis of other secondary metabolites

Reactions:
* 2-[(2-Aminoethylcarbamoyl)methyl]-2-hydroxybutanedioate => 2-[(L-Alanin-3-ylcarbamoyl)methyl]-3-(2-aminoethylcarbamoyl)-2-hydroxypropanoate. ATP + 2-[(2-Aminoethylcarbamoyl)methyl]-2-hydroxybutanedioate + L-2,3-Diaminopropanoate <=> AMP + Diphosphate + 2-[(L-Alanin-3-ylcarbamoyl)methyl]-3-(2-aminoethylcarbamoyl)-2-hydroxypropanoate (R12311, EC 6.3.2.55). Catalysed by 2-[(L-alanin-3-ylcarbamoyl)methyl]-3-(2-aminoethylcarbamoyl)-2-hydroxypropanoate/diaminobutyryl-citryl-ethanolamine synthase: LX00_08320.
* 2-[(L-Alanin-3-ylcarbamoyl)methyl]-3-(2-aminoethylcarbamoyl)-2-hydroxypropanoate => Staphyloferrin B. ATP + 2-[(L-Alanin-3-ylcarbamoyl)methyl]-3-(2-aminoethylcarbamoyl)-2-hydroxypropanoate + 2-Oxoglutarate <=> AMP + Diphosphate + Staphyloferrin B (R12312, EC 6.3.2.56). Catalysed by staphyloferrin B/achromobactin synthase: LX00_08325.
